One subsystem of Path2Models BMID000000142647, a genome-scale metabolic model of Synechocystis sp. PCC 6803 substr. PCC-P: 26 reactions and 26 genes.
The model assigns no subsystems; reactions are grouped by the KEGG pathway of their KEGG reaction, so a group may be only a fragment of its pathway. Arrows are two-way because the pipeline did not curate directions.

reaction | equation | compartment | EC | gene rule | PMID
L-aspartate:oxygen oxidoreductase | H(+) + hydrogen peroxide + Iminoaspartate <=> dioxygen + L-aspartate(1-) | intracellular | 1.4.3.16 | SYNPCCP_2963 or MetaCyc_GJOT_3014_MONOMER | -
L-aspartate:NADP+ oxidoreductase (deaminating) | H(+) + H(+) + Iminoaspartate + NADPH <=> L-aspartate(1-) + NADP(+) | intracellular | 1.4.1.21 | SYNPCCP_2963 | -
L-aspartate:NAD+ oxidoreductase (deaminating) | H(+) + H(+) + NADH(2-) + Iminoaspartate <=> L-aspartate(1-) + NAD(+) | intracellular | 1.4.1.21 | SYNPCCP_2963 | -
Deamido-NAD+:L-glutamine amido-ligase (AMP-forming) | H2O + ATP + deamido-NAD(2-) + L-glutamine zwitterion <=> H(+) + diphosphate(3-) + AMP + NAD(+) + L-glutamate | intracellular | 6.3.1.5, 6.3.5.1 | SYNPCCP_1810 or MetaCyc_GJOT_1834_MONOMER | -
ATP:nicotinamide-nucleotide adenylyltransferase | H(+) + ATP + beta-nicotinamide D-ribonucleotide <=> diphosphate(3-) + NAD(+) | intracellular | 2.7.7.1, 2.7.7.18 | SYNPCCP_0697 or SYNPCCP_2728 or MetaCyc_GJOT_2776_MONOMER | -
ATP:NAD+ 2'-phosphotransferase | H(+) + NADP(+) + ADP <=> ATP + NAD(+) | intracellular | 2.7.1.23 | SYNPCCP_1445 or SYNPCCP_1957 or SYNPCCP_0961 or SYNPCCP_0965 or MetaCyc_GJOT_1463_MONOMER or MetaCyc_GJOT_1985_MONOMER | -
NADPH:NAD+ oxidoreductase | NADPH + NAD(+) <=> NADH(2-) + NADP(+) | intracellular | 1.6.1.1, 1.6.1.2 | SYNPCCP_0961 or SYNPCCP_0965 or SYNPCCP_1445 or SYNPCCP_1957 or MetaCyc_GJOT_976_MONOMER or MetaCyc_GJOT_972_MONOMER | -
6-hydroxy-3-succinoylpyridine hydrolase | 2 H(+) + 2 NADH(2-) + dioxygen + 4-(6-hydroxypyridin-3-yl)-4-oxobutanoate <=> 4-oxobutanoate + H2O + 2 NAD(+) + pyridine-2,5-diol | intracellular | 1.14.13.163, 3.7.1.- | - | -
2,5-dihydroxypyridine:oxygen 5,6-oxidoreductase | H(+) + N-formylmaleamate <=> dioxygen + pyridine-2,5-diol | intracellular | 1.13.11.9 | - | -
deamido-NAD+:ammonia ligase (AMP-forming) | H(+) + diphosphate(3-) + AMP + NAD(+) <=> NH4(+) + ATP + deamido-NAD(2-) | intracellular | 6.3.1.5, 6.3.5.1 | SYNPCCP_1810 or MetaCyc_GJOT_1834_MONOMER | -
ATP:nicotinamide-nucleotide adenylyltransferase | H(+) + nicotinate beta-D-ribonucleotide + ATP <=> diphosphate(3-) + deamido-NAD(2-) | intracellular | 2.7.7.1, 2.7.7.18 | SYNPCCP_0697 or SYNPCCP_2728 or MetaCyc_GJOT_706_MONOMER | -
Nicotinate-nucleotide:pyrophosphate phosphoribosyltransferase (carboxylating) | 2 H(+) + 5-phosphoribosyl diphosphate + quinolinate(2-) <=> diphosphate(3-) + CO(2) + nicotinate beta-D-ribonucleotide | intracellular | 2.4.2.19 | SYNPCCP_1820 or MetaCyc_GJOT_1844_MONOMER | -
Nicotinate D-ribonucleotide phosphohydrolase | nicotinate beta-D-ribonucleotide + H2O <=> beta-D-ribosylnicotinate + phosphate | intracellular | 3.1.3.5 | SYNPCCP_0905 or SYNPCCP_3120 | -
Nicotinate D-ribonucleotide:diphosphate phosphoribosyltransferase | H(+) + nicotinate + 5-phosphoribosyl diphosphate <=> diphosphate(3-) + nicotinate beta-D-ribonucleotide | intracellular | 2.4.2.11 | SYNPCCP_2729 or MetaCyc_GJOT_2777_MONOMER | -
Nicotinamide-D-ribonucleotide amidohydrolase | H2O + beta-nicotinamide D-ribonucleotide <=> NH4(+) + nicotinate beta-D-ribonucleotide | intracellular | 3.5.1.42 | MetaCyc_GJOT_2486_MONOMER | -
maleamate amidohydrolase | H2O + maleamate <=> maleate(2-) + NH4(+) | intracellular | 3.5.1.107 | - | -
Maleate cis-trans-isomerase | fumarate(2-) <=> maleate(2-) | intracellular | 5.2.1.1 | - | -
Nicotinamide amidohydrolase | H2O + nicotinamide <=> NH4(+) + nicotinate | intracellular | 3.5.1.19 | MetaCyc_GJOT_2489_MONOMER | -
NAD nucleosidase, mitochondrial | H2O + NAD(+) <=> H(+) + nicotinamide + ADP-D-ribose | intracellular | 3.2.2.5, 3.2.2.6, 3.5.1.- | - | -
Nicotinamide D-ribonucleotide phosphoribohydrolase | H2O + beta-nicotinamide D-ribonucleotide <=> H(+) + nicotinamide + D-ribose 5-phosphate | intracellular | 3.2.2.14 | - | -
NAD+ phosphohydrolase | H2O + NAD(+) <=> 2 H(+) + AMP + beta-nicotinamide D-ribonucleotide | intracellular | 3.6.1.22, 3.6.1.9, 6.5.1.2 | - | -
Nicotinamide ribonucleotide phosphohydrolase | H2O + beta-nicotinamide D-ribonucleotide <=> beta-nicotinamide D-riboside + phosphate | intracellular | 3.1.3.5 | SYNPCCP_0905 or SYNPCCP_3120 | -
ATP:N-ribosylnicotinamide 5'-phosphotransferase | H(+) + beta-nicotinamide D-ribonucleotide + ADP <=> beta-nicotinamide D-riboside + ATP | intracellular | 2.7.1.22 | - | -
NADP+ 2'-phosphohydrolase | H2O + NADP(+) <=> NAD(+) + phosphate | intracellular | 3.1.3.- | - | -
glycerone phosphate:iminosuccinate alkyltransferase (cyclizing) | Iminoaspartate + glycerone phosphate <=> 2 H2O + quinolinate(2-) + phosphate | intracellular | 2.5.1.72 | SYNPCCP_2979 or MetaCyc_GJOT_3035_MONOMER | -
N-formylmaleamic acid amidohydrolase | H2O + N-formylmaleamate <=> H(+) + formate + maleamate | intracellular | 3.5.1.106 | - | -

Genes: SYNPCCP_2963, MetaCyc_GJOT_3014_MONOMER, SYNPCCP_2979, MetaCyc_GJOT_3035_MONOMER, SYNPCCP_1820, MetaCyc_GJOT_1844_MONOMER, SYNPCCP_0905, SYNPCCP_3120, SYNPCCP_0697, SYNPCCP_2728, MetaCyc_GJOT_706_MONOMER, SYNPCCP_1810, MetaCyc_GJOT_1834_MONOMER, SYNPCCP_2729, MetaCyc_GJOT_2777_MONOMER, MetaCyc_GJOT_2776_MONOMER, SYNPCCP_1445, SYNPCCP_1957, SYNPCCP_0961, SYNPCCP_0965, MetaCyc_GJOT_1463_MONOMER, MetaCyc_GJOT_1985_MONOMER, MetaCyc_GJOT_976_MONOMER, MetaCyc_GJOT_972_MONOMER, MetaCyc_GJOT_2486_MONOMER, MetaCyc_GJOT_2489_MONOMER

Subsystem: Nicotinate and nicotinamide metabolism